Membrane Lipid Metabolism in Escherichia coli str. K-12 substr. MG1655
Subsystem of iAF1260_with_groups (cnapy-org/metabolic-pathway-maps), a genome-scale metabolic model of Escherichia coli str. K-12 substr. MG1655. It holds 42 reactions and 15 genes.

- NAD+ + (S)-3-Hydroxyhexadecanoyl-CoA -> 3-Oxohexadecanoyl-CoA + H+ + NADH in the cytosol. 3-hydroxyacyl-CoA dehydrogenase (3-oxohexadecanoyl-CoA) (EC 1.1.1.211, 1.1.1.35), encoded by fadJ [b2341] or fadB [b3846].
- 3-Oxohexadecanoyl-CoA + CoA -> Acetyl-CoA + Tetradecanoyl-CoA (n-C14:0CoA) in the cytosol. 3-ketoacyl-CoA thiolase, encoded by fadA [b3845] or fadI [b2342].
- Acetyl-CoA + ATP + Bicarbonate -> Phosphate + Malonyl-CoA + ADP + H+ in the cytosol. Acetyl-CoA carboxylase (EC 6.4.1.2), encoded by accC [b3256] and accA [b0185] and accB [b3255] and accD [b2316].
- Acyl carrier protein + Malonyl-CoA <-> CoA + Malonyl-[acyl-carrier protein] in the cytosol. Malonyl-CoA-ACP transacylase (EC 2.3.1.-, 2.3.1.0, 2.3.1.39), encoded by acpP [b1094] and fabD [b1092].
- Acetyl-CoA + Malonyl-[acyl-carrier protein] + H+ -> Acetoacetyl-ACP + CO2 + CoA in the cytosol. Beta-ketoacyl-ACP synthase (2) (EC 2.3.1.180), encoded by fabH [b1091].
- H+ + Malonyl-[acyl-carrier protein] -> CO2 + Acetyl-ACP in the cytosol. Malonyl-ACP decarboxylase (EC 2.3.1, 4.1.1.87), encoded by fabB [b2323].
- Acetyl-CoA + Acyl carrier protein <-> CoA + Acetyl-ACP in the cytosol. Acetyl-CoA ACP transacylase (EC 2.3.1.-, 2.3.1.179, 2.3.1.180), encoded by fabH [b1091] and acpP [b1094].
- Malonyl-[acyl-carrier protein] + H+ + Acetyl-ACP -> Acetoacetyl-ACP + Acyl carrier protein + CO2 in the cytosol. Beta-ketoacyl-ACP synthase (EC 2.3.1.-, 2.3.1.179, 2.3.1.180), encoded by fabB [b2323] or fabF [b1095].
- 2 Acetyl-CoA <-> Acetoacetyl-CoA + CoA in the cytosol. Acetyl-CoA C-acetyltransferase (EC 2.3.1.9), encoded by atoB [b2224].
- Acetoacetyl-CoA + CoA -> 2 Acetyl-CoA in the cytosol. 3-ketoacyl-CoA thiolase (EC 2.3.1.9), encoded by fadA [b3845] or fadI [b2342].
- Tetradecanoyl-CoA (n-C14:0CoA) + FAD <-> FADH2 + Trans-Tetradec-2-enoyl-CoA in the cytosol. Acyl-CoA dehydrogenase (tetradecanoyl-CoA) (EC 1.3.3.6, 1.3.8.7, 1.3.8.8), encoded by fadE [b0221].
- (S)-3-Hydroxytetradecanoyl-CoA <-> H2O + Trans-Tetradec-2-enoyl-CoA in the cytosol. 3-hydroxyacyl-CoA dehydratase (3-hydroxytetradecanoyl-CoA) (EC 4.2.1.17, 4.2.1.74), encoded by fadJ [b2341] or fadB [b3846].
- (S)-3-Hydroxytetradecanoyl-CoA + NAD+ -> 3-Oxotetradecanoyl-CoA + H+ + NADH in the cytosol. 3-hydroxyacyl-CoA dehydrogenase (3-oxotetradecanoyl-CoA) (EC 1.1.1.211, 1.1.1.35), encoded by fadJ [b2341] or fadB [b3846].
- 3-Oxotetradecanoyl-CoA + CoA -> Acetyl-CoA + Dodecanoyl-CoA (n-C12:0CoA) in the cytosol. 3-ketoacyl-CoA thiolase, encoded by fadA [b3845] or fadI [b2342].
- Dodecanoyl-CoA (n-C12:0CoA) + FAD <-> FADH2 + Trans-Dodec-2-enoyl-CoA in the cytosol. Acyl-CoA dehydrogenase (dodecanoyl-CoA) (EC 1.3.3.6, 1.3.8.7, 1.3.8.8), encoded by fadE [b0221].
- (S)-3-Hydroxydodecanoyl-CoA <-> H2O + Trans-Dodec-2-enoyl-CoA in the cytosol. 3-hydroxyacyl-CoA dehydratase (3-hydroxydodecanoyl-CoA) (EC 4.2.1.17, 4.2.1.74), encoded by fadJ [b2341] or fadB [b3846].
- (S)-3-Hydroxydecanoyl-CoA <-> H2O + Trans-Dec-2-enoyl-CoA in the cytosol. 3-hydroxyacyl-CoA dehydratase (3-hydroxydecanoyl-CoA) (EC 4.2.1.17, 4.2.1.74), encoded by fadJ [b2341] or fadB [b3846].
- FAD + Decanoyl-CoA (n-C10:0CoA) <-> FADH2 + Trans-Dec-2-enoyl-CoA in the cytosol. Acyl-CoA dehydrogenase (decanoyl-CoA) (EC 1.3.99.3), encoded by fadE [b0221].
- (S)-3-Hydroxyhexadecanoyl-CoA <-> H2O + Trans-Hexadec-2-enoyl-CoA in the cytosol. 3-hydroxyacyl-CoA dehydratase (3-hydroxyhexadecanoyl-CoA) (EC 4.2.1.17, 4.2.1.74), encoded by fadJ [b2341] or fadB [b3846].
- Palmitoyl-CoA (n-C16:0CoA) + FAD <-> FADH2 + Trans-Hexadec-2-enoyl-CoA in the cytosol. Acyl-CoA dehydrogenase (hexadecanoyl-CoA) (EC 1.3.3.6, 1.3.8.7, 1.3.8.8), encoded by fadE [b0221].
- (S)-3-Hydroxyoctanoyl-CoA <-> H2O + Trans-Oct-2-enoyl-CoA in the cytosol. 3-hydroxyacyl-CoA dehydratase (3-hydroxyoctanoyl-CoA) (EC 4.2.1.17, 4.2.1.74), encoded by fadJ [b2341] or fadB [b3846].
- Octanoyl-CoA (n-C8:0CoA) + FAD <-> FADH2 + Trans-Oct-2-enoyl-CoA in the cytosol. Acyl-CoA dehydrogenase (octanoyl-CoA) (EC 1.3.3.6, 1.3.8.7, 1.3.8.8), encoded by fadE [b0221].
- (S)-3-Hydroxyoctadecanoyl-CoA <-> H2O + Trans-Octadec-2-enoyl-CoA in the cytosol. 3-hydroxyacyl-CoA dehydratase (3-hydroxyoctadecanoyl-CoA) (EC 4.2.1.134, 4.2.1.17), encoded by fadB [b3846] or fadJ [b2341].
- FAD + Stearoyl-CoA (n-C18:0CoA) <-> Trans-Octadec-2-enoyl-CoA + FADH2 in the cytosol. Acyl-CoA dehydrogenase (octadecanoyl-CoA), encoded by fadE [b0221].
- (S)-3-Hydroxydodecanoyl-CoA + NAD+ -> 3-Oxododecanoyl-CoA + H+ + NADH in the cytosol. 3-hydroxyacyl-CoA dehydrogenase (3-oxododecanoyl-CoA) (EC 1.1.1.211, 1.1.1.35), encoded by fadJ [b2341] or fadB [b3846].
- 3-Oxododecanoyl-CoA + CoA -> Acetyl-CoA + Decanoyl-CoA (n-C10:0CoA) in the cytosol. 3-ketoacyl-CoA thiolase, encoded by fadA [b3845] or fadI [b2342].
- NAD+ + (S)-3-Hydroxydecanoyl-CoA -> 3-Oxodecanoyl-CoA + H+ + NADH in the cytosol. 3-hydroxyacyl-CoA dehydrogenase (3-oxodecanoyl-CoA) (EC 1.1.1.211, 1.1.1.35), encoded by fadJ [b2341] or fadB [b3846].
- 3-Oxodecanoyl-CoA + CoA -> Acetyl-CoA + Octanoyl-CoA (n-C8:0CoA) in the cytosol. 3-ketoacyl-CoA thiolase, encoded by fadI [b2342] or fadA [b3845].
- Octadecenoyl-CoA (n-C18:1CoA) -> Trans-Octadec-2-enoyl-CoA in the cytosol. 3-cis-2-trans-enoyl-CoA isomerase (EC 5.3.3.8), encoded by fadB [b3846].
- Hexadecenoyl-CoA (n-C16:1CoA) -> Trans-Hexadec-2-enoyl-CoA in the cytosol. 3-cis-2-trans-enoyl-CoA isomerase (EC 5.3.3.8), encoded by fadB [b3846].
- Tetradecenoyl-CoA (n-C14:1CoA) -> Trans-Tetradec-2-enoyl-CoA in the cytosol. 3-cis-2-trans-enoyl-CoA isomerase (EC 5.3.3.8), encoded by fadB [b3846].
- NAD+ + (S)-3-Hydroxyoctanoyl-CoA -> 3-Oxooctanoyl-CoA + H+ + NADH in the cytosol. 3-hydroxyacyl-CoA dehydrogenase (3-oxooctanoyl-CoA) (EC 1.1.1.211, 1.1.1.35), encoded by fadJ [b2341] or fadB [b3846].
- 3-Oxooctanoyl-CoA + CoA -> Acetyl-CoA + Hexanoyl-CoA (n-C6:0CoA) in the cytosol. 3-ketoacyl-CoA thiolase, encoded by fadI [b2342] or fadA [b3845].
- Hexanoyl-CoA (n-C6:0CoA) + FAD <-> FADH2 + Trans-Hex-2-enoyl-CoA in the cytosol. Acyl-CoA dehydrogenase (hexanoyl-CoA) (EC 1.3.99.3), encoded by fadE [b0221].
- (S)-3-Hydroxyhexanoyl-CoA <-> H2O + Trans-Hex-2-enoyl-CoA in the cytosol. 3-hydroxyacyl-CoA dehydratase (3-hydroxyhexanoyl-CoA) (EC 4.2.1.17, 4.2.1.74), encoded by fadJ [b2341] or fadB [b3846].
- (S)-3-Hydroxyhexanoyl-CoA + NAD+ -> H+ + 3-Oxohexanoyl-CoA + NADH in the cytosol. 3-hydroxyacyl-CoA dehydrogenase (3-oxohexanoyl-CoA) (EC 1.1.1.211, 1.1.1.35), encoded by fadJ [b2341] or fadB [b3846].
- 3-Oxohexanoyl-CoA + CoA -> Acetyl-CoA + Butanoyl-CoA in the cytosol. 3-ketoacyl-CoA thiolase, encoded by fadI [b2342] or fadA [b3845].
- FAD + Butanoyl-CoA <-> Crotonoyl-CoA + FADH2 in the cytosol. Acyl-CoA dehydrogenase (butanoyl-CoA) (EC 1.3.3.6, 1.3.8.1, 1.3.8.7), encoded by fadE [b0221].
- (S)-3-Hydroxybutanoyl-CoA <-> H2O + Crotonoyl-CoA in the cytosol. 3-hydroxyacyl-CoA dehydratase (3-hydroxybutanoyl-CoA) (EC 4.2.1.150, 4.2.1.17, 4.2.1.55), encoded by fadJ [b2341] or fadB [b3846].
- (S)-3-Hydroxyoctadecanoyl-CoA + NAD+ -> 3-Oxooctadecanoyl-CoA + H+ + NADH in the cytosol. 3-hydroxyacyl-CoA dehydrogenase (3-oxooctadecanoyl-CoA) (EC 1.1.1.35), encoded by fadB [b3846] or fadJ [b2341].
- 3-Oxooctadecanoyl-CoA + CoA -> Acetyl-CoA + Palmitoyl-CoA (n-C16:0CoA) in the cytosol. Acetyl-CoA acyltransferase (hexadecanoyl-CoA), (r), encoded by fadA [b3845] or fadI [b2342].
- (S)-3-Hydroxybutanoyl-CoA + NAD+ -> H+ + NADH + Acetoacetyl-CoA in the cytosol. 3-hydroxyacyl-CoA dehydrogenase (acetoacetyl-CoA) (EC 1.1.1.35), encoded by fadJ [b2341] or fadB [b3846].